One subsystem of EMBL GEMs Prevotella copri DSM 18205, a genome-scale metabolic model of Prevotella copri DSM 18205: 89 reactions and 17 genes.
The model file names no subsystems; reactions are grouped by the subsystem or pathway that their identifiers have in BiGG, VMH, KEGG or MetaCyc, so a group may be only a fragment of its pathway.

reaction | equation | compartment | EC | gene rule | PMID
1,2 diacylglycerol transport via flipping (periplasm to cytoplasm, n-C16:1) | 1,2-Diacyl-sn-glycerol (dihexadec-9-enoyl, n-C16:1) [periplasm] => 1,2-Diacyl-sn-glycerol (dihexadec-9-enoyl, n-C16:1) [cytosol] | several | - | - | -
1,2 diacylglycerol transport via flipping (periplasm to cytoplasm, n-C18:1) | 1,2-Diacyl-sn-glycerol (dioctadec-11-enoyl, n-C18:1) [periplasm] => 1,2-Diacyl-sn-glycerol (dioctadec-11-enoyl, n-C18:1) [cytosol] | several | - | - | -
2-Acyl-sn-glycero-3-phosphatidate (n-C14:1) transporter via facilitated diffusion (periplasm) | 2-tetradec-7-enoyl-sn-glycerol 3-phosphate [periplasm] => 2-tetradec-7-enoyl-sn-glycerol 3-phosphate [cytosol] | several | - | - | -
2-Acyl-sn-glycero-3-phosphoethanolamine (n-C12:0) transporter via facilitated diffusion (periplasm) | 2-Acyl-sn-glycero-3-phosphoethanolamine (n-C12:0) [periplasm] => 2-Acyl-sn-glycero-3-phosphoethanolamine (n-C12:0) [cytosol] | several | - | - | -
2-Acyl-sn-glycero-3-phosphoethanolamine (n-C14:0) transporter via facilitated diffusion (periplasm) | 2-Acyl-sn-glycero-3-phosphoethanolamine (n-C14:0) [periplasm] => 2-Acyl-sn-glycero-3-phosphoethanolamine (n-C14:0) [cytosol] | several | - | - | -
2-Acyl-sn-glycero-3-phosphoethanolamine (n-C14:1) transporter via facilitated diffusion (periplasm) | 2-Acyl-sn-glycero-3-phosphoethanolamine (n-C14:1) [periplasm] => 2-Acyl-sn-glycero-3-phosphoethanolamine (n-C14:1) [cytosol] | several | - | - | -
2-Acyl-sn-glycero-3-phosphoglycerol (n-C12:0) transporter via facilitated diffusion (periplasm) | 2-Acyl-sn-glycero-3-phosphoglycerol (n-C12:0) [periplasm] => 2-Acyl-sn-glycero-3-phosphoglycerol (n-C12:0) [cytosol] | several | - | - | -
2-Acyl-sn-glycero-3-phosphoglycerol (n-C14:0) transporter via facilitated diffusion (periplasm) | 2-Acyl-sn-glycero-3-phosphoglycerol (n-C14:0) [periplasm] => 2-Acyl-sn-glycero-3-phosphoglycerol (n-C14:0) [cytosol] | several | - | - | -
2-Acyl-sn-glycero-3-phosphoglycerol (n-C14:1) transporter via facilitated diffusion (periplasm) | 2-Acyl-sn-glycero-3-phosphoglycerol (n-C14:1) [periplasm] => 2-Acyl-sn-glycero-3-phosphoglycerol (n-C14:1) [cytosol] | several | - | - | -
2-Acyl-sn-glycero-3-phosphoglycerol (n-C16:0) transporter via facilitated diffusion (periplasm) | 2-Acyl-sn-glycero-3-phosphoglycerol (n-C16:0) [periplasm] => 2-Acyl-sn-glycero-3-phosphoglycerol (n-C16:0) [cytosol] | several | - | - | -
2-Acyl-sn-glycero-3-phosphoglycerol (n-C16:1) transporter via facilitated diffusion (periplasm) | 2-Acyl-sn-glycero-3-phosphoglycerol (n-C16:1) [periplasm] => 2-Acyl-sn-glycero-3-phosphoglycerol (n-C16:1) [cytosol] | several | - | - | -
2-Acyl-sn-glycero-3-phosphoglycerol (n-C18:0) transporter via facilitated diffusion (periplasm) | 2-Acyl-sn-glycero-3-phosphoglycerol (n-C18:0) [periplasm] => 2-Acyl-sn-glycero-3-phosphoglycerol (n-C18:0) [cytosol] | several | - | - | -
2-Acyl-sn-glycero-3-phosphoglycerol (n-C18:1) transporter via facilitated diffusion (periplasm) | 2-Acyl-sn-glycero-3-phosphoglycerol (n-C18:1) [periplasm] => 2-Acyl-sn-glycero-3-phosphoglycerol (n-C18:1) [cytosol] | several | - | - | -
3OXOADPt LPAREN pp RPAREN | H+ [periplasm] + 3-Oxoadipate [periplasm] <=> H+ [cytosol] + 3-Oxoadipate [cytosol] | several | - | - | -
Acetate reversible transport via proton symport (periplasm) | Acetate [periplasm] + H+ [periplasm] <=> Acetate [cytosol] + H+ [cytosol] | several | - | - | -
Adenosine transport in via proton symport (periplasm) | Adenosine [periplasm] + H+ [periplasm] <=> Adenosine [cytosol] + H+ [cytosol] | several | - | LK433_RS11540 [WP_006847004_1] | -
L-aspartate transport in via proton symport (periplasm) | L-Aspartate [periplasm] + H+ [periplasm] => L-Aspartate [cytosol] + H+ [cytosol] | several | - | - | -
Calcium transport via ABC system (periplasm) | ATP [cytosol] + H2O [cytosol] + Calcium [periplasm] => ADP [cytosol] + Calcium [cytosol] + H+ [cytosol] + Phosphate [cytosol] | several | 3.6.3.8 | LK433_RS04110 [WP_006848408_1] | -
CO2 transporter via diffusion (periplasm) | CO2 [periplasm] <=> CO2 [cytosol] | several | - | none (spontaneous) | -
L-cysteine export via facilitated transport | L-Cysteine [cytosol] => L-Cysteine [periplasm] | several | - | LK433_RS03805 [WP_006848477_1] or LK433_RS08075 [WP_006849325_1] | -
Cytidine transport in via proton symport (periplasm) | Cytidine [periplasm] + H+ [periplasm] <=> Cytidine [cytosol] + H+ [cytosol] | several | - | LK433_RS11540 [WP_006847004_1] | -
Deoxyadenosine transport in via proton symport (periplasm) | Deoxyadenosine [periplasm] + H+ [periplasm] => Deoxyadenosine [cytosol] + H+ [cytosol] | several | - | LK433_RS11540 [WP_006847004_1] | -
D-alanine transport in via proton symport (periplasm) | D-Alanine [periplasm] + H+ [periplasm] => D-Alanine [cytosol] + H+ [cytosol] | several | - | - | -
Deoxycytidine transport in via proton symport (periplasm) | Deoxycytidine [periplasm] + H+ [periplasm] => Deoxycytidine [cytosol] + H+ [cytosol] | several | - | LK433_RS11540 [WP_006847004_1] | -
Deoxyguanosine transport in via proton symport (periplasm) | Deoxyguanosine [periplasm] + H+ [periplasm] => Deoxyguanosine [cytosol] + H+ [cytosol] | several | - | LK433_RS11540 [WP_006847004_1] | -
Deoxyinosine transport in via proton symport (periplasm) | Deoxyinosine [periplasm] + H+ [periplasm] => Deoxyinosine [cytosol] + H+ [cytosol] | several | - | LK433_RS11540 [WP_006847004_1] | -
Deoxyuridine transport in via proton symport (periplasm) | Deoxyuridine [periplasm] + H+ [periplasm] => Deoxyuridine [cytosol] + H+ [cytosol] | several | - | LK433_RS11540 [WP_006847004_1] | -
Ethanol reversible transport via diffusion (periplasm) | Ethanol [periplasm] <=> Ethanol [cytosol] | several | - | none (spontaneous) | -
Iron (II) transport via ABC system (GTP) (periplasm) | GTP [cytosol] + H2O [cytosol] + Fe2+ [periplasm] => Fe2+ [cytosol] + GDP [cytosol] + H+ [cytosol] + Phosphate [cytosol] | several | - | ychF [WP_006848895_1] | -
Iron (III) transport via ABC system (GTP) (periplasm) | GTP [cytosol] + H2O [cytosol] + Fe3+ [periplasm] => Fe3+ [cytosol] + GDP [cytosol] + H+ [cytosol] + Phosphate [cytosol] | several | - | ychF [WP_006848895_1] | -
Enterochelin transport2 via ABC system periplasm | ATP [cytosol] + Enterochelin [cytosol] + H2O [cytosol] => ADP [cytosol] + H+ [cytosol] + Phosphate [cytosol] + Enterochelin [periplasm] | several | - | LK433_RS13690 [WP_006847889_1] | -
L-fucose transport via proton symport (periplasm) | L-Fucose [periplasm] + H+ [periplasm] <=> L-Fucose [cytosol] + H+ [cytosol] | several | - | LK433_RS00345 [WP_006848805_1] | -
D-galacturonate transport via proton symport, reversible (periplasm) | D-Galacturonate [periplasm] + H+ [periplasm] <=> D-Galacturonate [cytosol] + H+ [cytosol] | several | - | LK433_RS13115 [WP_006847832_1] | -
D-glucuronate transport via proton symport, reversible (periplasm) | D-Glucuronate [periplasm] + H+ [periplasm] <=> D-Glucuronate [cytosol] + H+ [cytosol] | several | - | LK433_RS13115 [WP_006847832_1] | -
L-glutamate transport via proton symport, reversible (periplasm) | L-Glutamate [periplasm] + H+ [periplasm] <=> L-Glutamate [cytosol] + H+ [cytosol] | several | - | - | -
Glycerol transport via channel (periplasm) | Glycerol [cytosol] <=> Glycerol [periplasm] | several | - | none (spontaneous) | -
Guanosine transport in via proton symport (periplasm) | Guanosine [periplasm] + H+ [periplasm] => Guanosine [cytosol] + H+ [cytosol] | several | - | LK433_RS11540 [WP_006847004_1] | -
H2O transport via diffusion (periplasm) | H2O [periplasm] <=> H2O [cytosol] | several | - | none (spontaneous) | -
Hydrogen transport diffusion (periplasm) | H2 [periplasm] <=> H2 [cytosol] | several | - | none (spontaneous) | -
Hexanoate transport via proton symport, reversible (periplasm) | H+ [periplasm] + Hexanoate (n-C6:0) [periplasm] <=> H+ [cytosol] + Hexanoate (n-C6:0) [cytosol] | several | - | - | -
Hypoxanthine transport (periplasm) | Hypoxanthine [periplasm] <=> Hypoxanthine [cytosol] | several | - | - | -
Inosine transport in via proton symport (periplasm) | H+ [periplasm] + Inosine [periplasm] <=> H+ [cytosol] + Inosine [cytosol] | several | - | LK433_RS11540 [WP_006847004_1] | -
KDO(2)-lipid IV A transport via ABC system (periplasm) | ATP [cytosol] + H2O [cytosol] + KDO(2)-lipid IV(A) [cytosol] => ADP [cytosol] + H+ [cytosol] + Phosphate [cytosol] + KDO(2)-lipid IV(A) [periplasm] | several | - | LK433_RS02750 [WP_006848119_1] | -
L-alanyl-L-glutamate transport in via proton symport (periplasm) | L-alanine-L-glutamate [periplasm] + H+ [periplasm] => L-alanine-L-glutamate [cytosol] + H+ [cytosol] | several | - | LK433_RS11620 [WP_006847024_1] | -
Lactose transport via proton aniport (periplasm) | Lactose [cytosol] + H+ [periplasm] => H+ [cytosol] + Lactose [periplasm] | several | - | LK433_RS05790 [WP_040552847_1] | -
L-Lyxose transport via proton symport (periplasm) | H+ [periplasm] + L-Lyxose [periplasm] => H+ [cytosol] + L-Lyxose [cytosol] | several | - | LK433_RS05315 [WP_006848300_1] | -
Methanol reversible transport via diffusion (periplasm) | Methanol [periplasm] <=> Methanol [cytosol] | several | - | none (spontaneous) | -
Phosphatidate transport via ABC system (n-C14:1, periplasm) | ATP [cytosol] + H2O [cytosol] + 1,2-ditetradec-7-enoyl-sn-glycerol 3-phosphate [cytosol] => ADP [cytosol] + H+ [cytosol] + Phosphate [cytosol] + 1,2-ditetradec-7-enoyl-sn-glycerol 3-phosphate [periplasm] | several | - | LK433_RS02750 [WP_006848119_1] | -
Phosphatidate transport via ABC system (n-C16:1, periplasm) | ATP [cytosol] + H2O [cytosol] + 1,2-dihexadec-9-enoyl-sn-glycerol 3-phosphate [cytosol] => ADP [cytosol] + H+ [cytosol] + Phosphate [cytosol] + 1,2-dihexadec-9-enoyl-sn-glycerol 3-phosphate [periplasm] | several | - | LK433_RS02750 [WP_006848119_1] | -
Phosphatidylethanolamine transport via ABC system (n-C12:0, periplasm) | ATP [cytosol] + H2O [cytosol] + Phosphatidylethanolamine (didodecanoyl, n-C12:0) [cytosol] => ADP [cytosol] + H+ [cytosol] + Phosphate [cytosol] + Phosphatidylethanolamine (didodecanoyl, n-C12:0) [periplasm] | several | - | uvrA [WP_006847031_1] or LK433_RS02750 [WP_006848119_1] | -
Phosphatidylethanolamine transport via ABC system (n-C14:0, periplasm) | ATP [cytosol] + H2O [cytosol] + Phosphatidylethanolamine (ditetradecanoyl, n-C14:0) [cytosol] => ADP [cytosol] + H+ [cytosol] + Phosphate [cytosol] + Phosphatidylethanolamine (ditetradecanoyl, n-C14:0) [periplasm] | several | - | LK433_RS02750 [WP_006848119_1] | -
Phosphatidylethanolamine transport via ABC system (n-C14:1, periplasm) | ATP [cytosol] + H2O [cytosol] + Phosphatidylethanolamine (ditetradec-7-enoyl, n-C14:1) [cytosol] => ADP [cytosol] + H+ [cytosol] + Phosphate [cytosol] + Phosphatidylethanolamine (ditetradec-7-enoyl, n-C14:1) [periplasm] | several | - | LK433_RS02750 [WP_006848119_1] | -
Phosphatidylethanolamine transport via ABC system (n-C16:0, periplasm) | ATP [cytosol] + H2O [cytosol] + Phosphatidylethanolamine (dihexadecanoyl, n-C16:0) [cytosol] => ADP [cytosol] + H+ [cytosol] + Phosphate [cytosol] + Phosphatidylethanolamine (dihexadecanoyl, n-C16:0) [periplasm] | several | - | uvrA [WP_006847031_1] or LK433_RS02750 [WP_006848119_1] | -
Phosphatidylethanolamine transport via ABC system (n-C16:1, periplasm) | ATP [cytosol] + H2O [cytosol] + Phosphatidylethanolamine (dihexadec-9enoyl, n-C16:1) [cytosol] => ADP [cytosol] + H+ [cytosol] + Phosphate [cytosol] + Phosphatidylethanolamine (dihexadec-9enoyl, n-C16:1) [periplasm] | several | - | uvrA [WP_006847031_1] or LK433_RS02750 [WP_006848119_1] | -
Phosphatidylethanolamine transport via ABC system (n-C18:0, periplasm) | ATP [cytosol] + H2O [cytosol] + Phosphatidylethanolamine (dioctadecanoyl, n-C18:0) [cytosol] => ADP [cytosol] + H+ [cytosol] + Phosphate [cytosol] + Phosphatidylethanolamine (dioctadecanoyl, n-C18:0) [periplasm] | several | - | uvrA [WP_006847031_1] or LK433_RS02750 [WP_006848119_1] | -
Phosphatidylethanolamine transport via ABC system (n-C18:1, periplasm) | ATP [cytosol] + H2O [cytosol] + Phosphatidylethanolamine (dioctadec-11-enoyl, n-C18:1) [cytosol] => ADP [cytosol] + H+ [cytosol] + Phosphate [cytosol] + Phosphatidylethanolamine (dioctadec-11-enoyl, n-C18:1) [periplasm] | several | - | uvrA [WP_006847031_1] or LK433_RS02750 [WP_006848119_1] | -
Phosphatidylglycerol transport via ABC system (n-C12:0, periplasm) | ATP [cytosol] + H2O [cytosol] + Phosphatidylglycerol (didodecanoyl, n-C12:0) [cytosol] => ADP [cytosol] + H+ [cytosol] + Phosphate [cytosol] + Phosphatidylglycerol (didodecanoyl, n-C12:0) [periplasm] | several | - | LK433_RS02750 [WP_006848119_1] | -
Phosphatidylglycerol transport via ABC system (n-C14:0, periplasm) | ATP [cytosol] + H2O [cytosol] + Phosphatidylglycerol (ditetradecanoyl, n-C14:0) [cytosol] => ADP [cytosol] + H+ [cytosol] + Phosphate [cytosol] + Phosphatidylglycerol (ditetradecanoyl, n-C14:0) [periplasm] | several | - | LK433_RS02750 [WP_006848119_1] | -
Phosphatidylglycerol transport via ABC system (n-C14:1, periplasm) | ATP [cytosol] + H2O [cytosol] + Phosphatidylglycerol (ditetradec-7-enoyl, n-C14:1) [cytosol] => ADP [cytosol] + H+ [cytosol] + Phosphate [cytosol] + Phosphatidylglycerol (ditetradec-7-enoyl, n-C14:1) [periplasm] | several | - | LK433_RS02750 [WP_006848119_1] | -
Phosphatidylglycerol transport via ABC system (n-C16:0, periplasm) | ATP [cytosol] + H2O [cytosol] + Phosphatidylglycerol (dihexadecanoyl, n-C16:0) [cytosol] => ADP [cytosol] + H+ [cytosol] + Phosphate [cytosol] + Phosphatidylglycerol (dihexadecanoyl, n-C16:0) [periplasm] | several | - | LK433_RS02750 [WP_006848119_1] | -
Phosphatidylglycerol transport via ABC system (n-C16:1, periplasm) | ATP [cytosol] + H2O [cytosol] + Phosphatidylglycerol (dihexadec-9-enoyl, n-C16:1) [cytosol] => ADP [cytosol] + H+ [cytosol] + Phosphate [cytosol] + Phosphatidylglycerol (dihexadec-9-enoyl, n-C16:1) [periplasm] | several | - | LK433_RS02750 [WP_006848119_1] | -
Phosphatidylglycerol transport via ABC system (n-C18:0, periplasm) | ATP [cytosol] + H2O [cytosol] + Phosphatidylglycerol (dioctadecanoyl, n-C18:0) [cytosol] => ADP [cytosol] + H+ [cytosol] + Phosphate [cytosol] + Phosphatidylglycerol (dioctadecanoyl, n-C18:0) [periplasm] | several | - | LK433_RS02750 [WP_006848119_1] | -
Phosphatidylglycerol transport via ABC system (n-C18:1, periplasm) | ATP [cytosol] + H2O [cytosol] + Phosphatidylglycerol (dioctadec-11-enoyl, n-C18:1) [cytosol] => ADP [cytosol] + H+ [cytosol] + Phosphate [cytosol] + Phosphatidylglycerol (dioctadec-11-enoyl, n-C18:1) [periplasm] | several | - | LK433_RS02750 [WP_006848119_1] | -
Phosphatidylglycerophosphate transport via ABC system (n-C12:0, periplasm) | ATP [cytosol] + H2O [cytosol] + Phosphatidylglycerophosphate (didodecanoyl, n-C12:0) [cytosol] => ADP [cytosol] + H+ [cytosol] + Phosphate [cytosol] + Phosphatidylglycerophosphate (didodecanoyl, n-C12:0) [periplasm] | several | - | uvrA [WP_006847031_1] or LK433_RS02750 [WP_006848119_1] | -
Phosphatidylglycerophosphate transport via ABC system (n-C14:0, periplasm) | ATP [cytosol] + H2O [cytosol] + Phosphatidylglycerophosphate (ditetradecanoyl, n-C14:0) [cytosol] => ADP [cytosol] + H+ [cytosol] + Phosphate [cytosol] + Phosphatidylglycerophosphate (ditetradecanoyl, n-C14:0) [periplasm] | several | - | LK433_RS02750 [WP_006848119_1] | -
Phosphatidylglycerophosphate transport via ABC system (n-C14:1, periplasm) | ATP [cytosol] + H2O [cytosol] + Phosphatidylglycerophosphate (ditetradec-7-enoyl, n-C14:1) [cytosol] => ADP [cytosol] + H+ [cytosol] + Phosphate [cytosol] + Phosphatidylglycerophosphate (ditetradec-7-enoyl, n-C14:1) [periplasm] | several | - | LK433_RS02750 [WP_006848119_1] | -
Phosphatidylglycerophosphate transport via ABC system (n-C16:0, periplasm) | ATP [cytosol] + H2O [cytosol] + Phosphatidylglycerophosphate (dihexadecanoyl, n-C16:0) [cytosol] => ADP [cytosol] + H+ [cytosol] + Phosphate [cytosol] + Phosphatidylglycerophosphate (dihexadecanoyl, n-C16:0) [periplasm] | several | - | uvrA [WP_006847031_1] or LK433_RS02750 [WP_006848119_1] | -
Phosphatidylglycerophosphate transport via ABC system (n-C16:1, periplasm) | ATP [cytosol] + H2O [cytosol] + Phosphatidylglycerophosphate (dihexadec-9-enoyl, n-C16:1) [cytosol] => ADP [cytosol] + H+ [cytosol] + Phosphate [cytosol] + Phosphatidylglycerophosphate (dihexadec-9-enoyl, n-C16:1) [periplasm] | several | - | uvrA [WP_006847031_1] or LK433_RS02750 [WP_006848119_1] | -
Phosphatidylglycerophosphate transport via ABC system (n-C18:0, periplasm) | ATP [cytosol] + H2O [cytosol] + Phosphatidylglycerophosphate (dioctadecanoyl, n-C18:0) [cytosol] => ADP [cytosol] + H+ [cytosol] + Phosphate [cytosol] + Phosphatidylglycerophosphate (dioctadecanoyl, n-C18:0) [periplasm] | several | - | uvrA [WP_006847031_1] or LK433_RS02750 [WP_006848119_1] | -
Phosphatidylglycerophosphate transport via ABC system (n-C18:1, periplasm) | ATP [cytosol] + H2O [cytosol] + Phosphatidylglycerophosphate (dioctadec-11-enoyl, n-C18:1) [cytosol] => ADP [cytosol] + H+ [cytosol] + Phosphate [cytosol] + Phosphatidylglycerophosphate (dioctadec-11-enoyl, n-C18:1) [periplasm] | several | - | uvrA [WP_006847031_1] or LK433_RS02750 [WP_006848119_1] | -
Phosphate transport in via three Na+ symporter (periplasm) | 3 Sodium [periplasm] + Phosphate [periplasm] => 3 Sodium [cytosol] + Phosphate [cytosol] | several | - | LK433_RS02785 [WP_006848110_1] | -
Na+/Propionate symporter (periplasm) | Sodium [periplasm] + Propionate (n-C3:0) [periplasm] => Sodium [cytosol] + Propionate (n-C3:0) [cytosol] | several | - | - | -
L-Prolinylglycine (Pro-Gly) transport via ABC system (periplasm) | ATP [cytosol] + H2O [cytosol] + L-Prolinylglycine [periplasm] => ADP [cytosol] + H+ [cytosol] + Phosphate [cytosol] + L-Prolinylglycine [cytosol] | several | - | - | -
D-ribose transport via ABC system (periplasm) | ATP [cytosol] + H2O [cytosol] + D-Ribose [periplasm] => ADP [cytosol] + H+ [cytosol] + Phosphate [cytosol] + D-Ribose [cytosol] | several | 3.6.3.17 | uvrA [WP_006847031_1] | -
Salmochelin S4 transport via ABC system periplasm | ATP [cytosol] + H2O [cytosol] + Salmochelin-S4 [cytosol] => ADP [cytosol] + H+ [cytosol] + Phosphate [cytosol] + Salmochelin-S4 [periplasm] | several | - | LK433_RS13690 [WP_006847889_1] | -
L-serine reversible transport via proton symport (periplasm) | H+ [periplasm] + L-Serine [periplasm] <=> H+ [cytosol] + L-Serine [cytosol] | several | - | - | -
L-serine via sodium symport (periplasm) | Sodium [periplasm] + L-Serine [periplasm] => Sodium [cytosol] + L-Serine [cytosol] | several | - | LK433_RS04980 [WP_006848368_1] | -
D Tartrate facilitated transport periplasm | D-tartrate [periplasm] <=> D-tartrate [cytosol] | several | - | - | -
Thymidine transport in via proton symport (periplasm) | H+ [periplasm] + Thymidine [periplasm] <=> H+ [cytosol] + Thymidine [cytosol] | several | - | LK433_RS11540 [WP_006847004_1] | -
L-threonine  via sodium symport (periplasm) | Sodium [periplasm] + L-Threonine [periplasm] => Sodium [cytosol] + L-Threonine [cytosol] | several | - | LK433_RS04980 [WP_006848368_1] | -
Uridine transport in via proton symport (periplasm) | H+ [periplasm] + Uridine [periplasm] <=> H+ [cytosol] + Uridine [cytosol] | several | - | LK433_RS11540 [WP_006847004_1] | -
Xanthosine transport via proton symport (periplasm) | H+ [periplasm] + Xanthosine [periplasm] <=> H+ [cytosol] + Xanthosine [cytosol] | several | - | LK433_RS11540 [WP_006847004_1] | -
D-xylose transport in via proton symport (periplasm) | H+ [periplasm] + D-Xylose [periplasm] => H+ [cytosol] + D-Xylose [cytosol] | several | - | xylE [WP_006847865_1] | -
L-arabinose transport via proton symport (periplasm) | L-Arabinose [periplasm] + H+ [periplasm] <=> L-Arabinose [cytosol] + H+ [cytosol] | several | - | - | -
L-arabinose transport via proton antiport (periplasm) | L-Arabinose [cytosol] + H+ [periplasm] => H+ [cytosol] + L-Arabinose [periplasm] | several | - | LK433_RS05790 [WP_040552847_1] | -
D-arabinose transport via proton symport (periplasm) | H+ [periplasm] + D Arabinose [periplasm] => H+ [cytosol] + D Arabinose [cytosol] | several | - | - | -
D-arabinose transport via proton antiport (periplasm) | H+ [periplasm] + D Arabinose [cytosol] => H+ [cytosol] + D Arabinose [periplasm] | several | - | LK433_RS12610 [WP_006847718_1] or LK433_RS05790 [WP_040552847_1] | -
Melibiose transport in via symport (periplasm) | H+ [periplasm] + Melibiose [periplasm] => H+ [cytosol] + Melibiose [cytosol] | several | - | - | -
Melibiose transport in via antiport (periplasm) | Melibiose [cytosol] + H+ [periplasm] => H+ [cytosol] + Melibiose [periplasm] | several | - | LK433_RS05790 [WP_040552847_1] | -

Subsystem: Transport, Inner Membrane